Terpenoid backbone biosynthesis in Sphingomonas paucimobilis HER1398
Subsystem of AGORA 1.03 Sphingomonas paucimobilis HER1398, a genome-scale metabolic model of Sphingomonas paucimobilis HER1398. It holds 16 reactions and 8 genes.

reaction | equation | compartment | EC | gene rule | PMID
DXPS: 1-deoxy-D-xylulose 5-phosphate synthase | Glyceraldehyde 3-phosphate + proton + pyruvate => carbon dioxide + 1-deoxy-D-xylulose 5-phosphate | cytosol | 2.2.1.7 | g.210585.CDS.1270 | -
DXPRIr: 1-deoxy-D-xylulose reductoisomerase, reversible | 1-deoxy-D-xylulose 5-phosphate + proton + Nicotinamide adenine dinucleotide phosphate - reduced <=> 2-C-methyl-D-erythritol 4-phosphate + Nicotinamide adenine dinucleotide phosphate | cytosol | - | g.210585.CDS.2670 | -
MEPCT: 2-C-methyl-D-erythritol 4-phosphate cytidylyltransferase | 2-C-methyl-D-erythritol 4-phosphate + CTP + proton => 4-(cytidine 5-diphospho)-2-C-methyl-D-erythritol + Diphosphate | cytosol | 2.7.7.60 | g.210585.CDS.2064 | -
CDPMEK: 4-(cytidine 5-diphospho)-2-C-methyl-D-erythritol kinase | 4-(cytidine 5-diphospho)-2-C-methyl-D-erythritol + ATP => 2-phospho-4-(cytidine 5-diphospho)-2-C-methyl-D-erythritol + ADP + proton | cytosol | 2.7.1.148 | g.210585.CDS.4383 | -
MECDPS: 2-C-methyl-D-erythritol 2,4-cyclodiphosphate synthase | 2-phospho-4-(cytidine 5-diphospho)-2-C-methyl-D-erythritol => 2-C-methyl-D-erythritol 2,4-cyclodiphosphate + CMP | cytosol | 4.6.1.12 | g.210585.CDS.1196 | -
MECDPDH2: 2C-methyl-D-erythritol 2,4 cyclodiphosphate dehydratase | 2-C-methyl-D-erythritol 2,4-cyclodiphosphate + Nicotinamide adenine dinucleotide - reduced => 1-hydroxy-2-methyl-2-(E)-butenyl 4-diphosphate + Water + Nicotinamide adenine dinucleotide | cytosol | - | g.210585.CDS.508 | -
DMPPS: 1-hydroxy-2-methyl-2-(E)-butenyl 4-diphosphate reductase (dmpp) | 1-hydroxy-2-methyl-2-(E)-butenyl 4-diphosphate + proton + Nicotinamide adenine dinucleotide - reduced => Dimethylallyl diphosphate + Water + Nicotinamide adenine dinucleotide | cytosol | 1.17.1.2 | g.210585.CDS.3509 | -
DMPPS2r: 4-hydroxy-3-methylbut-2-enyl diphosphate reductase (NADP), reversible | 1-hydroxy-2-methyl-2-(E)-butenyl 4-diphosphate + proton + Nicotinamide adenine dinucleotide phosphate - reduced <=> Dimethylallyl diphosphate + Water + Nicotinamide adenine dinucleotide phosphate | cytosol | - | g.210585.CDS.3509 | -
IPDPS: 1-hydroxy-2-methyl-2-(E)-butenyl 4-diphosphate reductase (ipdp) | 1-hydroxy-2-methyl-2-(E)-butenyl 4-diphosphate + proton + Nicotinamide adenine dinucleotide - reduced => Water + Isopentenyl diphosphate + Nicotinamide adenine dinucleotide | cytosol | 1.17.1.2 | g.210585.CDS.3509 | -
HETT: all-trans-Heptaprenyltransferase | all-trans-Heptaprenyl diphosphate + Isopentenyl diphosphate => all-trans-Octaprenyl diphosphate + Diphosphate | cytosol | - | unknown gene | -
HEXTT: trans-hexaprenyltranstransferase | all-trans-Hexaprenyl diphosphate + Isopentenyl diphosphate => all-trans-Heptaprenyl diphosphate + Diphosphate | cytosol | 2.5.1.- | unknown gene | -
IPFPHS: Hexaprenyl-pyrophosphate-synthase | Farnesyl diphosphate + 3 Isopentenyl diphosphate => all-trans-Hexaprenyl diphosphate + 3 Diphosphate | cytosol | - | unknown gene | -
IPDPS2: isopentenyl-diphosphateNAD(P)+ oxidoreductase | 1-hydroxy-2-methyl-2-(E)-butenyl 4-diphosphate + proton + Nicotinamide adenine dinucleotide phosphate - reduced => Water + Isopentenyl diphosphate + Nicotinamide adenine dinucleotide phosphate | cytosol | - | g.210585.CDS.3509 | -
GGT: geranylgeranyltransferase | 2 2-trans,6-trans,10-trans-geranylgeranyl diphosphate(3-) <=> Prephytoene diphosphate + Diphosphate | cytosol | - | g.210585.CDS.220 | -
PPHTDK: geranylgeranyltransferase | Prephytoene diphosphate <=> Phytoene + Diphosphate | cytosol | - | g.210585.CDS.220 | -
PPHTDT: geranylgeranyltransferase | Prephytoene diphosphate <=> 15-cis-Phytoene + Diphosphate | cytosol | - | g.210585.CDS.220 | -